One subsystem of 1950498.0 (lanl/friendlyNets), a genome-scale metabolic model of Bacteroidales bacterium UBA3681: 6 reactions and 6 genes.
The model file names no subsystems; reactions are grouped by the subsystem or pathway that their identifiers have in BiGG, VMH, KEGG or MetaCyc, so a group may be only a fragment of its pathway.

reaction | equation | compartment | EC | gene rule | PMID
(3R)-3-Hydroxybutanoyl-CoA hydro-lyase | (R)-3-Hydroxybutanoyl-CoA <-> Crotonyl-CoA + H2O | cytosol | 4.2.1.55 | MDA3821768.1 | -
hydroxypyruvate aldose-ketose-isomerase | Hydroxypyruvate <-> Tartronate semialdehyde | cytosol | 5.3.1.22 | MDA3821048.1 | -
hydrogen-peroxide:hydrogen-peroxide oxidoreductase | 2 H2O + O2 -> 2 H2O2 | cytosol | 1.11.1.21, 1.11.1.6 | MDA3822218.1 | -
4-hydroxy-2-oxoglutarate glyoxylate-lyase (pyruvate-forming) | 4-Hydroxy-2-oxoglutarate <-> Pyruvate + Glyoxalate | cytosol | 4.1.3.16, 4.1.3.42 | MDA3822013.1 and MDA3822013.1 | -
Formate:NAD+ oxidoreductase | NAD + Formate -> NADH + CO2 | cytosol | 1.17.1.9, 1.2.1.2 | MDA3821854.1 | -
2-Phosphoglycolate phosphohydrolase | 2-Phosphoglycolate + H2O -> Glycolate + Phosphate | cytosol | 3.1.3.18 | MDA3822177.1 | -

Subsystem: Glyoxylate and dicarboxylate metabolism